Propanoate metabolism in Kandleria vitulina DSM 20405
Subsystem of AGORA 1.03 Kandleria vitulina DSM 20405, a genome-scale metabolic model of Kandleria vitulina DSM 20405. It holds 6 reactions and 6 genes.

1. 2-Hydroxybutyrate:NAD+ Oxidoreductase (2HBO), EC 1.1.1.27
   2-Hydroxybutyrate + NAD+ <=> 2-Oxobutanoate + H+ + NADH  (cytosol)
   Genes: g.241318.CDS.364

2. 2-Oxobutanoate formate lyase (OBTFL), EC 2.3.1, 2.3.1.54
   2-Oxobutanoate + CoA => Formate + Propanoyl-CoA  (cytosol)
   Genes: g.241318.CDS.1529 or g.241318.CDS.1743

3. S 2 Methyl 3 oxopropanoyl CoA pyruvate carboxyltransferase (PYRCT)
   (S)-methylmalonyl-CoA(5-) + pyruvate <=> Oxaloacetate + Propanoyl-CoA  (cytosol)
   Genes: g.241318.CDS.1066

4. Malonyl CoA pyruvate carboxytransferase (MALCOAPYRCT)
   Malonyl-CoA + pyruvate <=> Acetyl-CoA + Oxaloacetate  (cytosol)
   Genes: g.241318.CDS.1066

5. 3-Oxopropanoate:NADP+ oxidoreductase (decarboxylating, CoA-acetylating) (MMSAD5)
   CoA + 3-oxopropanoate + NADP+ <=> H+ + Malonyl-CoA + NADPH  (cytosol)
   Genes: g.241318.CDS.995

6. Propionate kinase (PPAKr), EC 2.7.2.15
   ADP + Propanoyl phosphate <=> ATP + propionate  (cytosol)
   Genes: g.241318.CDS.595